Histidine metabolism in an organism or community that the file does not name
Subsystem of NP_bin_45_pep (JianfengLiu1/Biohydrogen_GEMs_iMeta), a genome-scale metabolic model of an organism or community that the file does not name. It holds 9 reactions and 10 genes.
The model file names no subsystems; reactions are grouped by the subsystem or pathway that their identifiers have in BiGG, VMH, KEGG or MetaCyc, so a group may be only a fragment of its pathway.

1. 1-(5-phosphoribosyl)-5-[(5-phosphoribosylamino)methylideneamino)imidazole-4-carboxamide isomerase (PRMICI), EC 5.3.1.16
   1-(5-Phosphoribosyl)-5-[(5-phosphoribosylamino)methylideneamino]imidazole-4-carboxamide ⇌ 5-[(5-phospho-1-deoxyribulos-1-ylamino)methylideneamino]-1-(5-phosphoribosyl)imidazole-4-carboxamide  (cytosol)
   Genes: NP_bin_45_GM000942

2. Imidazole-glycerol-3-phosphate synthase (IG3PS), EC 2.4.2.-, 4.1.3.-
   L-Glutamine + 5-[(5-phospho-1-deoxyribulos-1-ylamino)methylideneamino]-1-(5-phosphoribosyl)imidazole-4-carboxamide → 5-Amino-1-(5-Phospho-D-ribosyl)imidazole-4-carboxamide + D-erythro-1-(Imidazol-4-yl)glycerol 3-phosphate + L-Glutamate + H+  (cytosol)
   Genes: NP_bin_45_GM000657 and NP_bin_45_GM000941

3. Imidazoleglycerol-phosphate dehydratase (IGPDH), EC 4.2.1.19
   D-erythro-1-(Imidazol-4-yl)glycerol 3-phosphate → H2O + 3-(Imidazol-4-yl)-2-oxopropyl phosphate  (cytosol)
   Genes: NP_bin_45_GM000939

4. Histidinol-phosphate transaminase (HSTPT), EC 2.6.1.9
   L-Glutamate + 3-(Imidazol-4-yl)-2-oxopropyl phosphate → 2-Oxoglutarate + L-Histidinol phosphate  (cytosol)
   Genes: NP_bin_45_GM000938 or NP_bin_45_GM001391

5. Histidinol-phosphatase (HISTP), EC 3.1.3.15
   H2O + L-Histidinol phosphate → L-Histidinol + Phosphate  (cytosol)
   Genes: NP_bin_45_GM000939

6. Histidinol dehydrogenase (HISTD), EC 1.1.1.23
   H2O + L-Histidinol + 2 Nicotinamide adenine dinucleotide → 3 H+ + L-Histidine + 2 Nicotinamide adenine dinucleotide - reduced  (cytosol)
   Genes: NP_bin_45_GM000090

7. Phosphoribosylpyrophosphate synthetase (PRPPS), EC 2.7.6.1
   ATP + Alpha-D-Ribose 5-phosphate ⇌ AMP + H+ + 5-Phospho-alpha-D-ribose 1-diphosphate  (cytosol)
   Genes: NP_bin_45_GM001290

8. ATP phosphoribosyltransferase (ATPPRT), EC 2.4.2.17
   ATP + 5-Phospho-alpha-D-ribose 1-diphosphate → Diphosphate + 1-(5-Phosphoribosyl)-ATP  (cytosol)
   Genes: NP_bin_45_GM002228

9. Phosphoribosyl-ATP pyrophosphatase (PRATPP), EC 3.6.1.31
   H2O + 1-(5-Phosphoribosyl)-ATP → H+ + Diphosphate + 1-(5-Phosphoribosyl)-AMP  (cytosol)
   Genes: NP_bin_45_GM002229

Genes: NP_bin_45_GM002228, NP_bin_45_GM000090, NP_bin_45_GM000939, NP_bin_45_GM000938, NP_bin_45_GM001391, NP_bin_45_GM000657, NP_bin_45_GM000941, NP_bin_45_GM002229, NP_bin_45_GM000942, NP_bin_45_GM001290